Model Exported from COBRA Toolbox (emilpaulitz/PCM): MetaCyc:inosine-5'-phosphate biosynthesis II
Organism: an organism or community that the file does not name
8 reactions and 5 genes.

reaction | equation | compartment | EC | gene rule | PMID
PIMCARCL_h: PIMCAR carboxy-lyase | 5-Aminoimidazole ribonucleotide + CO2, carbon dioxide + 0.209798 prot_G00409 → H+, proton + 5-amino-1-(5-phosphonato-D-ribosyl)imidazolium-4-carboxylate | chloroplast | 4.1.1.21 | ATAre_1_2G35900 | -
R04209: 1-(5-phospho-D-ribosyl)-5-amino-4-imidazolecarboxylate carboxy-lyase | H+, proton + 5-amino-1-(5-phosphonato-D-ribosyl)imidazolium-4-carboxylate + 0.209798 prot_G00409 → 5-Aminoimidazole ribonucleotide + CO2, carbon dioxide | chloroplast | 4.1.1.21 | ATAre_1_2G35900 | -
R04209_REV: 1-(5-phospho-D-ribosyl)-5-amino-4-imidazolecarboxylate carboxy-lyase (reversible) | 5-Aminoimidazole ribonucleotide + CO2, carbon dioxide + 0.209798 prot_G00409 → H+, proton + 5-amino-1-(5-phosphonato-D-ribosyl)imidazolium-4-carboxylate | chloroplast | 4.1.1.21 | ATAre_1_2G35900 | -
SAICARS_h: SAICAR synthetase | Adenosine 5-triphosphate + Aspartate + 5-amino-1-(5-phosphonato-D-ribosyl)imidazolium-4-carboxylate + 0.138688 prot_G00854 → Adenosine 5-diphosphate + Orthophosphate + 2 H+, proton + (2S)-2-[5-amino-1-(5-O-phosphonato-beta-D-ribosyl)imidazole-4-carboxamido]succinate | chloroplast | 6.3.2.6 | ATAre_1_3G30180 | -
R04559_EXP_1: 1-(5'-phosphoribosyl)-5-amino-4-(N-succinocarboxamide)-imidazole AMP-lyase | (2S)-2-[5-amino-1-(5-O-phosphonato-beta-D-ribosyl)imidazole-4-carboxamido]succinate + 1.83415 prot_G00062 → 5-amino-1-(5-phospho-D-ribosyl)imidazole-4-carboxamide + Fumarate | chloroplast | 4.3.2.2 | ATAre_1_1G41030 | -
R04559_EXP_2: 1-(5'-phosphoribosyl)-5-amino-4-(N-succinocarboxamide)-imidazole AMP-lyase | (2S)-2-[5-amino-1-(5-O-phosphonato-beta-D-ribosyl)imidazole-4-carboxamido]succinate + 1.85504 prot_G00967 → 5-amino-1-(5-phospho-D-ribosyl)imidazole-4-carboxamide + Fumarate | chloroplast | 4.3.2.2 | ATAre_1_4G25660 | -
R01127: IMP 1,2-hydrolase (decyclizing) | H2O, water + Inosine 5-Monophosphate + 1.74961 prot_G00644 → 5-Formamidoimidazole-4-carboxamide ribotide | chloroplast | 3.5.4.10 | ATAre_1_2G33330 | -
R01127_REV: IMP 1,2-hydrolase (decyclizing) (reversible) | 5-Formamidoimidazole-4-carboxamide ribotide + 1.74961 prot_G00644 → H2O, water + Inosine 5-Monophosphate | chloroplast | 3.5.4.10 | ATAre_1_2G33330 | -